AGORA2 Escherichia coli KTE14: Lysine metabolism
Organism: Escherichia coli KTE14
21 reactions and 23 genes.

reaction | equation | compartment | EC | gene rule | PMID
Lysine biosynthesis AAA pathway 2/AcetylCoA to Lysine | N2-Acetyl-L-aminoadipyl-delta-phosphate + NADPH => N2-Acetyl-L-aminoadipate semialdehyde + NADP+ + phosphate | cytosol | - | WP_000799956.1 or WCS_RS13525 | -
N2-(D-1-carboxylethyl)-L-lysine:NADP+ oxidoreductase (L-lysine-forming) | H2O + Lysopine + NADP+ <=> H+ + L-lysine + NADPH + Pyruvate | cytosol | - | WCS_RS07470 or WP_001295331.1 | -
Lysine 2,3-aminomutase (EC 5.4.3.2) | L-lysine <=> (3S)-3,6-Diaminohexanoate | cytosol | 5.4.3.2 | WCS_RS10025 | -
lysine decarboxylase | H+ + L-lysine => 1,5-Diaminopentane + CO2 | cytosol | 4.1.1.18 | (WP_000978651.1 or WP_001300904.1) or WCS_RS10100 or WCS_RS07755 | -
Cadaverine aminotranferase | 1,5-Diaminopentane + 2-Oxoglutarate => L-glutamate + H2O + H+ + Piperideine | cytosol | - | - | -
5-aminopentanoate:2-oxoglutarate aminotransferase | 5-Aminopentanoate + 2-Oxoglutarate <=> L-glutamate + 5-Oxopentanoate | cytosol | 2.6.1.48 | - | -
succinyldiaminopimelate transaminase | 2-Oxoglutarate + N-Succinyl-LL-2,6-diaminoheptanedioate <=> L-glutamate + N-Succinyl-2-L-amino-6-oxoheptanedioate | cytosol | 2.6.1.17 | 1169333.3.3955_8.peg | -
glutarate-semialdehyde:NAD+ oxidoreductase | H2O + NAD+ + 5-Oxopentanoate <=> Glutarate + 2 H+ + NADH | cytosol | 1.2.1.20 | - | -
glutaryl-CoA synthetase | ATP + CoA + Glutarate => ADP + glutaryl-CoA(5-) + phosphate | cytosol | 6.2.1.6 | - | -
Piperideine dehydrogenase | 2 H2O + NAD+ + Piperideine => 5-Aminopentanoate + H+ + NADH | cytosol | 1.5.1 | - | -
Lysine racemase | L-lysine <=> D-lysine | cytosol | - | WCS_RS11490 or WCS_RS19165 | -
D-2,6-Diaminohexanoic acid 5,6-aminomutase | D-lysine <=> 2,5-Diaminohexanoate | cytosol | - | WP_000045305.1 | -
4-hydroxy-tetrahydrodipicolinate synthase | L-Aspartate 4-semialdehyde + Pyruvate <=> 4-hydroxy-tetrahydrodipicolinate + H2O + H+ | cytosol | - | 1169333.3.2999.peg | -
4-hydroxy-tetrahydrodipicolinate reductase | 4-hydroxy-tetrahydrodipicolinate + H+ + NADH <=> H2O + NAD+ + 2,3,4,5-Tetrahydrodipicolinate | cytosol | - | 1169333.3.5116.peg | -
tetrahydrodipicolinate succinylase | H2O + Succinyl-CoA + 2,3,4,5-Tetrahydrodipicolinate => CoA + N-Succinyl-2-L-amino-6-oxoheptanedioate | cytosol | 2.3.1.117 | 1169333.3.5257.peg | -
N-acetyl-L,L-diaminopimelate deacetylase | H2O + N6-Acetyl-LL-2,6-diaminoheptanedioate <=> LL-2,6-Diaminoheptanedioate + Acetate | cytosol | 3.5.1.47 | 1169333.3.4422_17.peg | -
diaminopimelate epimerase | LL-2,6-Diaminoheptanedioate <=> meso-2,6-Diaminoheptanedioate | cytosol | 5.1.1.7 | WP_001160654.1 or WCS_RS11660 | -
diaminopimelate decarboxylase | meso-2,6-Diaminoheptanedioate + H+ => CO2 + L-lysine | cytosol | 4.1.1.20 | 1169333.3.2628_21.peg or 1169333.3.4437_22.peg | -
HMR 6975 | S-Adenosyl-L-methionine + Peptidyl-L-lysine => Protein N6-Methyl-L-Lysine + S-Adenosyl-L-homocysteine | cytosol | 2.1.1.43 | WCS_RS19705 | -
S-Adenosyl-L-Methionine:Cytochrome-C-L-Lysine N6-Methyltransferase | Protein N6-Methyl-L-Lysine + S-Adenosyl-L-methionine => Protein N6,N6-dimethyl-L-lysine + S-Adenosyl-L-homocysteine | cytosol | 2.1.1.43 | WCS_RS19705 | -
succinyl-diaminopimelate desuccinylase | H2O + N-Succinyl-LL-2,6-diaminoheptanedioate => LL-2,6-Diaminoheptanedioate + Succinate | cytosol | 3.5.1.18 | 1169333.3.2992.peg | -